filtered-Reactions.tbl (DriesClose/Validation-PaRMMoSaHN): pyruvate fermentation to ethanol I
Organism: an organism or community that the file does not name
21 reactions and 7 genes.

1. Acetyl-CoA:formate C-acetyltransferase (rxn00157_c0), EC 2.3.1.54
   Pyruvate + CoA → Acetyl-CoA + Formate  (cytosol)
   Genes: BCPNCO_05185

2. acetaldehyde:NAD+ oxidoreductase (CoA-acetylating) (rxn00171_c0), EC 1.2.1.10
   NAD + CoA + Acetaldehyde ⇌ H+ + NADH + Acetyl-CoA  (cytosol)
   Genes: BCPNCO_19285 or BCPNCO_19935

3. Ethanol:NAD+ oxidoreductase (rxn00543_c0), EC 1.1.1.1
   NAD + Ethanol ⇌ H+ + NADH + Acetaldehyde  (cytosol)
   Genes: BCPNCO_19285 or BCPNCO_19935

4. Glycerol:NAD+ oxidoreductase (rxn00763_c0), EC 1.1.1.1
   NAD + Glycerol ⇌ H+ + NADH + D-Glyceraldehyde  (cytosol)
   Genes: BCPNCO_16855 or BCPNCO_16860 or BCPNCO_17335 or BCPNCO_19285 or BCPNCO_19935

5. butanal:NAD+ oxidoreductase (CoA-acylating) (rxn00869_c0), EC 1.2.1.57
   NAD + CoA + Butanal ⇌ H+ + NADH + Butyryl-CoA  (cytosol)
   Genes: BCPNCO_19285 or BCPNCO_19935

6. Retinol:NAD+ oxidoreductase (rxn01530_c0), EC 1.1.1.1
   NAD + Retinol ⇌ H+ + NADH + Retinal  (cytosol)
   Genes: BCPNCO_19285 or BCPNCO_19935

7. Propane-1,3-diol:NAD+ 1-oxidoreductase (rxn01710_c0), EC 1.1.1.1
   H+ + NADH + Propanal ⇌ NAD + Optal  (cytosol)
   Genes: BCPNCO_19285 or BCPNCO_19415 or BCPNCO_19935

8. Phenylethylalcohol:NAD+ oxidoreductase (rxn01902_c0), EC 1.1.1.1
   NAD + 2-phenylethanol ⇌ H+ + NADH + alpha-Tolualdehyde  (cytosol)
   Genes: BCPNCO_19285 or BCPNCO_19935

9. 4-Hydroxyphenylethanol:NAD+ oxidoreductase (rxn02996_c0), EC 1.1.1.1
   NAD + Tyrosol ⇌ H+ + NADH + 4-Hydroxyphenylacetaldehyde  (cytosol)
   Genes: BCPNCO_19285 or BCPNCO_19935

10. rxn03282 (rxn03282_c0), EC 1.1.1.1
   NAD + 5beta-Cholestane-3alpha,7alpha,26-triol ⇌ H+ + NADH + 3alpha,7alpha-Dihydroxy-5beta-cholestan-26-al  (cytosol)
   Genes: BCPNCO_19285 or BCPNCO_19935

11. 3,4-Dihydroxyphenylethyleneglycol:NAD+ oxidoreductase (rxn03333_c0), EC 1.1.1.1
   NAD + 3,4-Dihydroxyphenylethyleneglycol ⇌ H+ + NADH + 3,4-Dihydroxymandelaldehyde  (cytosol)
   Genes: BCPNCO_19285 or BCPNCO_19935

12. 3-Methylbutanol:NAD(P) oxidoreductase (rxn03955_c0), EC 1.1.1.1
   NAD + Isoamyl alcohol ⇌ H+ + NADH + 3-Methylbutanal  (cytosol)
   Genes: BCPNCO_19285 or BCPNCO_19935

13. 1-hydroxymethylnaphthalene:NAD+ oxidoreductase (rxn04726_c0), EC 1.1.1.1
   NAD + 1-Naphthalenemethanol ⇌ H+ + NADH + 1-Naphthaldehyde  (cytosol)
   Genes: BCPNCO_19285 or BCPNCO_19935

14. (2-naphthyl)methanol:NAD+ oxidoreductase (rxn04736_c0), EC 1.1.1.1
   NAD + (2-Naphthyl)methanol ⇌ H+ + NADH + 2-Naphthaldehyde  (cytosol)
   Genes: BCPNCO_19285 or BCPNCO_19935

15. propanoyl-CoA:formate C-propanoyltransferase (rxn04794_c0), EC 2.3.1.54
   CoA + 2-Oxobutyrate → Formate + Propionyl-CoA  (cytosol)
   Genes: BCPNCO_05185

16. Trichloroethanol:NAD+ oxidoreductase (rxn04908_c0), EC 1.1.1.1
   H+ + NADH + Chloral hydrate → H2O + NAD + Trichloroethanol  (cytosol)
   Genes: BCPNCO_19285 or BCPNCO_19935

17. alcophosphamide:NAD+ oxidoreductase (rxn11809_c0), EC 1.1.1.1
   H+ + NADH + Aldophosphamide ⇌ NAD + Alcophosphamide  (cytosol)
   Genes: BCPNCO_19285 or BCPNCO_19935

18. 2-phenyl-1,3-propanediol monocarbamate:NAD+ oxidoreductase (rxn11834_c0), EC 1.1.1.1
   NAD + 2-Phenyl-1,3-propanediol monocarbamate ⇌ H+ + NADH + 3-Carbamoyl-2-phenylpropionaldehyde  (cytosol)
   Genes: BCPNCO_19285 or BCPNCO_19935

19. 4-hydroxy-5-phenyltetrahydro-1,3-oxazin-2-one:NAD+ oxidoreductase (rxn11838_c0), EC 1.1.1.1
   NAD + 4-Hydroxy-5-phenyltetrahydro-1,3-oxazin-2-one ⇌ H+ + NADH + 5-Phenyl-1,3-oxazinane-2,4-dione  (cytosol)
   Genes: BCPNCO_19285 or BCPNCO_19935

20. trans-3-Chloro-2-propene-1-ol:NAD+ oxidoreductase (rxn14054_c0), EC 1.1.1.1
   NAD + trans-3-Chloro-2-propene-1-ol ⇌ H+ + NADH + 3-Chloroallyl aldehyde  (cytosol)
   Genes: BCPNCO_19285 or BCPNCO_19935

21. cis-3-Chloro-2-propene-1-ol:NAD+ oxidoreductase (rxn14089_c0), EC 1.1.1.1
   NAD + cis-3-Chloro-2-propene-1-ol ⇌ H+ + NADH + cis-3-Chloroallyl aldehyde  (cytosol)
   Genes: BCPNCO_19285 or BCPNCO_19935